One subsystem of KBase model GCF_000015285.1, a genome-scale metabolic model of Psychromonas ingrahamii 37: 7 reactions and 8 genes.
The model file names no subsystems; reactions are grouped by the subsystem or pathway that their identifiers have in BiGG, VMH, KEGG or MetaCyc, so a group may be only a fragment of its pathway.

- 3 NADH + 5 H+ + Nitrite => 2 H2O + 3 NAD + NH3 in the cytosol. ammonium-hydroxide:NADP+ oxidoreductase (EC 1.6.6.-, 1.7.1.15, 1.7.1.4), encoded by PING_RS05435 and PING_RS05440 and PING_RS05450.
- H+ + H2CO3 <=> H2O + CO2 in the cytosol. carbonate hydro-lyase (carbon-dioxide-forming) (EC 4.2.1.1), encoded by PING_RS02080 and PING_RS08015 and PING_RS07795.
- NADH + 2 O2 + 2 NO <=> NAD + H+ + 2 Nitrate in the cytosol. nitric oxide, NAD(P)H2:oxygen oxidoreductase (EC 1.14.12.17), encoded by PING_RS14975.
- NADPH + 2 O2 + 2 NO <=> NADP + H+ + 2 Nitrate in the cytosol. nitric oxide, NADPH2:oxygen oxidoreductase (EC 1.14.12.17), encoded by PING_RS14975.
- 3 NADPH + 5 H+ + Nitrite => 2 H2O + 3 NADP + NH3 in the cytosol. Nitrite reductase (NAD(P)H) (EC 1.7.1.4), encoded by PING_RS05440 or PING_RS05435.
- H+ + H2CO3 + Cyanate <=> CO2 + Carbamate in the cytosol. Cyanate C-N-lyase (EC 4.2.1.104), encoded by PING_RS03685.
- 2 H+ + Carbamate <=> CO2 + NH3 in the cytosol. carbamate hydro-lyase (EC 3.5.1.110, 4.2.1.104), encoded by PING_RS03685.

Genes: PING_RS05435, PING_RS05440, PING_RS05450, PING_RS03685, PING_RS02080, PING_RS08015, PING_RS07795, PING_RS14975

Subsystem: Nitrogen metabolism